Fatty acid biosynthesis (unsaturated) in Homo sapiens
Subsystem of model (SysBioChalmers/EnzymeConstrained_humanModels), a genome-scale metabolic model of Homo sapiens. It holds 32 reactions and 12 genes.

reaction | equation | compartment | EC | gene rule | PMID
HMR_2305 | H+ + malonyl-CoA + oleoyl-CoA => 3-oxo-11-cis-eicosenoyl-CoA + CO2 + CoA | cytosol | 2.3.1.199 | ELOVL5 or ELOVL1 or ELOVL7 or ELOVL6 or ELOVL2 | 10970790
HMR_2307 | 3-oxo-11-cis-eicosenoyl-CoA + H+ + NADPH => 3(S)-hydroxy-11-cis-eicosenoyl-CoA + NADP+ | cytosol | 1.1.1.330 | HSD17B12 | 10970790
HMR_2309 | 3(S)-hydroxy-11-cis-eicosenoyl-CoA => H2O + trans,cis-2,11-eicosadienoyl-CoA | cytosol | 4.2.1.134 | HACD3 or HIGD2A or HACD1 or HACD4 or HACD2 | 10970790
HMR_2311 | H+ + NADPH + trans,cis-2,11-eicosadienoyl-CoA => (11Z)-eicosenoyl-CoA + NADP+ | cytosol | 1.3.1.93 | TECR | 10970790
HMR_2315 | (11Z)-eicosenoyl-CoA + H+ + malonyl-CoA => 3-oxo-13cis-docosenoyl-CoA + CO2 + CoA | cytosol | 2.3.1.199 | ELOVL5 or ELOVL1 or ELOVL7 or ELOVL6 or ELOVL2 | 10970790
HMR_2317 | 3-oxo-13cis-docosenoyl-CoA + H+ + NADPH => 3(S)-hydroxy-13-cis-docosenoyl-CoA + NADP+ | cytosol | 1.1.1.330 | HSD17B12 | 10970790
HMR_2319 | 3(S)-hydroxy-13-cis-docosenoyl-CoA => H2O + trans,cis-2,13-docosadienoyl-CoA | cytosol | 4.2.1.134 | HACD3 or HIGD2A or HACD1 or HACD4 or HACD2 | 10970790
HMR_2321 | H+ + NADPH + trans,cis-2,13-docosadienoyl-CoA => (13Z)-docosenoyl-CoA + NADP+ | cytosol | 1.3.1.93 | TECR | 10970790
HMR_2324 | (13Z)-docosenoyl-CoA + H+ + malonyl-CoA => 3-oxo-cis-15-tetracosaenoyl-CoA + CO2 + CoA | cytosol | 2.3.1.199 | ELOVL5 or ELOVL1 or ELOVL7 or ELOVL6 or ELOVL2 | 10970790
HMR_2326 | 3-oxo-cis-15-tetracosaenoyl-CoA + H+ + NADPH => 3(S)-hydroxy-cis-15-tetracosaenoyl-CoA + NADP+ | cytosol | 1.1.1.330 | HSD17B12 | 10970790
HMR_2328 | 3(S)-hydroxy-cis-15-tetracosaenoyl-CoA => H2O + trans,cis-2,15-tetracosadienoyl-CoA | cytosol | 4.2.1.134 | HACD3 or HIGD2A or HACD1 or HACD4 or HACD2 | 10970790
HMR_2330 | H+ + NADPH + trans,cis-2,15-tetracosadienoyl-CoA => (15Z)-tetracosenoyl-CoA + NADP+ | cytosol | 1.3.1.93 | TECR | 10970790
HMR_2332: Very-Long-Chain 3-Oxoacyl Coenzyme A Synthase | (15Z)-tetracosenoyl-CoA + H+ + malonyl-CoA => 3-oxo-hexacosenoyl-CoA + CO2 + CoA | cytosol | 2.3.1.199 | ELOVL5 or ELOVL1 or ELOVL7 or ELOVL6 or ELOVL2 | 10970790
HMR_2334: Very-Long-Chain 3-Oxoacyl Coenzyme A Reductase | 3-oxo-hexacosenoyl-CoA + H+ + NADPH => 3(S)-hydroxy-hexacosenoyl-CoA + NADP+ | cytosol | 1.1.1.330 | HSD17B12 | 10970790
HMR_2336: Very-Long-Chain (3R)-3-Hydroxyacyl Coenzyme A Dehydratase | 3(S)-hydroxy-hexacosenoyl-CoA => H2O + trans,cis-2,17-hexacosadienoyl-CoA | cytosol | 4.2.1.134 | HACD3 or HIGD2A or HACD1 or HACD4 or HACD2 | 10970790
HMR_2338: Very-Long-Chain Enoyl Coenzyme A Reductase | H+ + NADPH + trans,cis-2,17-hexacosadienoyl-CoA => hexacosenoyl-CoA + NADP+ | cytosol | 1.3.1.93 | TECR | 10970790
HMR_2342: Very-Long-Chain 3-Oxoacyl Coenzyme A Synthase | cis-vaccenoyl-CoA + H+ + malonyl-CoA => 3-oxo-13-cis-eicosenoyl-CoA + CO2 + CoA | cytosol | 2.3.1.199 | ELOVL5 or ELOVL1 or ELOVL7 or ELOVL6 or ELOVL2 | 10970790
HMR_2343: Very-Long-Chain 3-Oxoacyl Coenzyme A Reductase | 3-oxo-13-cis-eicosenoyl-CoA + H+ + NADPH => 3(S)-hydroxy-13-cis-eicosenoyl-CoA + NADP+ | cytosol | 1.1.1.330 | HSD17B12 | 10970790
HMR_2344: Very-Long-Chain (3R)-3-Hydroxyacyl Coenzyme A Dehydratase | 3(S)-hydroxy-13-cis-eicosenoyl-CoA => H2O + trans,cis-2,13-eicosadienoyl-CoA | cytosol | 4.2.1.134 | HACD3 or HIGD2A or HACD1 or HACD4 or HACD2 | 10970790
HMR_2345: Very-Long-Chain Enoyl Coenzyme A Reductase | H+ + NADPH + trans,cis-2,13-eicosadienoyl-CoA => (13Z)-eicosenoyl-CoA + NADP+ | cytosol | 1.3.1.93 | TECR | 10970790
HMR_2347: Very-Long-Chain 3-Oxoacyl Coenzyme A Synthase | (7Z)-octadecenoyl-CoA + H+ + malonyl-CoA => 3-oxo-9-cis-eicosenoyl-CoA + CO2 + CoA | cytosol | 2.3.1.199 | ELOVL5 or ELOVL1 or ELOVL7 or ELOVL6 or ELOVL2 | 10970790
HMR_2348: Very-Long-Chain 3-Oxoacyl Coenzyme A Reductase | 3-oxo-9-cis-eicosenoyl-CoA + H+ + NADPH => 3(S)-hydroxy-9-cis-eicosenoyl-CoA + NADP+ | cytosol | 1.1.1.330 | HSD17B12 | 10970790
HMR_2349: Very-Long-Chain (3R)-3-Hydroxyacyl Coenzyme A Dehydratase | 3(S)-hydroxy-9-cis-eicosenoyl-CoA => H2O + trans,cis-2,9-eicosadienoyl-CoA | cytosol | 4.2.1.134 | HACD3 or HIGD2A or HACD1 or HACD4 or HACD2 | 10970790
HMR_2350: Very-Long-Chain Enoyl Coenzyme A Reductase | H+ + NADPH + trans,cis-2,9-eicosadienoyl-CoA => 9-eicosenoyl-CoA + NADP+ | cytosol | 1.3.1.93 | TECR | 10970790
HMR_2353: Very-Long-Chain 3-Oxoacyl Coenzyme A Synthase | 9-eicosenoyl-CoA + H+ + malonyl-CoA => 3-oxo-11cis-docosenoyl-CoA + CO2 + CoA | cytosol | 2.3.1.199 | ELOVL5 or ELOVL1 or ELOVL7 or ELOVL6 or ELOVL2 | 10970790
HMR_2354: Very-Long-Chain 3-Oxoacyl Coenzyme A Reductase | 3-oxo-11cis-docosenoyl-CoA + H+ + NADPH => 3(S)-hydroxy-11-cis-docosenoyl-CoA + NADP+ | cytosol | 1.1.1.330 | HSD17B12 | 10970790
HMR_2355: Very-Long-Chain (3R)-3-Hydroxyacyl Coenzyme A Dehydratase | 3(S)-hydroxy-11-cis-docosenoyl-CoA => H2O + trans,cis-2,11-docosadienoyl-CoA | cytosol | 4.2.1.134 | HACD3 or HIGD2A or HACD1 or HACD4 or HACD2 | 10970790
HMR_2356: Very-Long-Chain Enoyl Coenzyme A Reductase | H+ + NADPH + trans,cis-2,11-docosadienoyl-CoA => (11Z)-docosenoyl-CoA + NADP+ | cytosol | 1.3.1.93 | TECR | 10970790
HMR_2361: Very-Long-Chain 3-Oxoacyl Coenzyme A Synthase | (6Z,9Z)-octadecadienoyl-CoA + H+ + malonyl-CoA => 3-oxo-eicosadienoyl-CoA + CO2 + CoA | cytosol | 2.3.1.199 | ELOVL5 or ELOVL1 or ELOVL7 or ELOVL6 or ELOVL2 | 10970790
HMR_2362: Very-Long-Chain 3-Oxoacyl Coenzyme A Reductase | 3-oxo-eicosadienoyl-CoA + H+ + NADPH => 3(S)-hydroxy-3-oxo-eicosadienoyl-CoA + NADP+ | cytosol | 1.1.1.330 | HSD17B12 | 10970790
HMR_2363: Very-Long-Chain (3R)-3-Hydroxyacyl Coenzyme A Dehydratase | 3(S)-hydroxy-3-oxo-eicosadienoyl-CoA => H2O + trans,cis-2,8,11-eicosatrienoyl-CoA | cytosol | 4.2.1.134 | HACD3 or HIGD2A or HACD1 or HACD4 or HACD2 | 10970790
HMR_2364: Very-Long-Chain Enoyl Coenzyme A Reductase | H+ + NADPH + trans,cis-2,8,11-eicosatrienoyl-CoA => (8Z,11Z)-eicosadienoyl-CoA + NADP+ | cytosol | 1.3.1.93 | TECR | 10970790

Genes: ELOVL5, ELOVL1, ELOVL7, ELOVL6, ELOVL2, HSD17B12, HACD3, HIGD2A, HACD1, HACD4, HACD2, TECR